Fructose and mannose metabolism in an organism or community that the file does not name
Subsystem of 1496.3125.PATRIC.KEGGprot.bhi (csbl/cdifficile_diet_interactions), a genome-scale metabolic model of an organism or community that the file does not name. It holds 18 reactions and 68 genes.
The model file names no subsystems; reactions are grouped by the subsystem or pathway that their identifiers have in BiGG, VMH, KEGG or MetaCyc, so a group may be only a fragment of its pathway.
Identifiers like cdf:CD630_24140 are KEGG genes, often of other species, which seem to stand in for this genome's matching genes.

1. Protein-N(pai)-phosphohistidine:sugar N(pai)-phosphotransferase (rxn06983_c), EC 2.7.1.69
   Sorbitol + Protein N-pros-phosphohistidine ⇌ D-mannitol-1-phosphate + Protein histidine  (cytosol)
   Genes: cdf:CD630_24140 or cdf:CD630_24170 or pdc:CDIF630_00884 or cdf:CD630_07640 or cdc:CD196_0714 or pdc:CDIF630_00883 or cdf:CD630_24180

2. D-Mannitol-1-Phosphate:Nad+ 5-Oxidoreductase (rxn15354_c), EC 1.1.1.140
   NAD + D-mannitol-1-phosphate ⇌ NADH + H+ + 6-O-phosphonato-beta-D-fructofuranose  (cytosol)
   Genes: cdc:CD196_2174

3. D-mannose-6-phosphate aldose-ketose-isomerase (rxn32684_c), EC 5.3.1.8
   D-mannose-6-phosphate ⇌ 6-O-phosphonato-beta-D-fructofuranose  (cytosol)
   Genes: pyn:PNA2_1456 or doa:AXF15_09265 or cdf:CD630_24910

4. ATP:D-fructose 6-phosphotransferase (rxn32658_c), EC 2.7.1.1, 2.7.1.4
   ATP + D-Fructose ⇌ ADP + H+ + 6-O-phosphonato-beta-D-fructofuranose  (cytosol)
   Genes: cdc:CD196_1726

5. Diphosphate:Beta-D-Fructose-6-Phosphate 1-Phosphotransferase (rxn15298_c), EC 2.7.1.90
   PPi + 6-O-phosphonato-beta-D-fructofuranose ⇌ Phosphate + H+ + 1,6-di-O-phosphonato-beta-D-fructofuranose  (cytosol)
   Genes: cdf:CD630_31100

6. D-sorbitol-6-phosphate:NAD 2-oxidoreductase (rxn15656_c), EC 1.1.1.140
   NAD + D-mannitol-1-phosphate ⇌ NADH + H+ + D-fructose-6-phosphate  (cytosol)
   Genes: cdc:CD196_0715

7. Protein-N(pai)-phosphohistidine:sugar N(pai)-phosphotransferase (rxn06578_c), EC 2.7.1.69
   L-Sorbose + Protein N-pros-phosphohistidine ⇌ L-Sorbose 1P + Protein histidine  (cytosol)
   Genes: cdy:F3K33_23370

8. Protein-N(pai)-phosphohistidine:sugar N(pai)-phosphotransferase (rxn06224_c), EC 2.7.1.69
   D-Mannitol + Protein N-pros-phosphohistidine ⇌ 1-O-phosphonato-D-mannitol + Protein histidine  (cytosol)
   Genes: esx:ESOMN_v1c03080 or cdc:CD196_2177 or cdf:CD630_23320 or dat:HRM2_08670

9. Protein-N(pai)-phosphohistidine:sugar N(pai)-phosphotransferase (rxn06348_c), EC 2.7.1.69
   D-Fructose + Protein N-pros-phosphohistidine ⇌ D-fructose-1-phosphate + Protein histidine  (cytosol)
   Genes: cbk:CLL_A2126 or cdc:CD196_2405 or puf:UFO1_3332 or lae:LBAT_0788 or hli:HLI_15845 or bcir:C2I06_14530 or cdc:CD196_0220 or cdc:CD196_2929 or roc:HF520_02025 or cdc:CD196_2124 or gwc:GWCH70_3394 or cdc:CD196_2931 or cdf:CD630_25670 or tep:TepRe1_2251 or cdc:CD196_2334 or bpu:BPUM_0217

10. D-Fructose 1-phosphate D-glyceraldehyde-3-phosphate-lyase (rxn38459_c), EC 4.1.2.13
   D-fructose-1-phosphate ⇌ Glycerone-phosphate + D-Glyceraldehyde  (cytosol)
   Genes: cdc:CD196_2932 or cdc:CD196_0388

11. L-Fuculose-1-Phosphate Lactaldehyde-Lyase (rxn31851_c), EC 4.1.2.17
   L-Fuculose1-phosphate ⇌ Glycerone-phosphate + L-Lactaldehyde  (cytosol)
   Genes: cdc:CD196_2132

12. Fructose-1-Phosphate Kinase (rxn30019_c), EC 2.7.1.56
   ATP + D-fructose-1-phosphate ⇌ ADP + H+ + D-fructose-1,6-bisphosphate  (cytosol)
   Genes: cdc:CD196_2125

13. Protein-N(pai)-phosphohistidine:sugar N(pai)-phosphotransferase (rxn15351_c), EC 2.7.1.69
   beta-D-Mannose + Protein N-pros-phosphohistidine ⇌ D-mannose-6-phosphate + Protein histidine  (cytosol)
   Genes: bcoa:BF29_3047 or cdc:CD196_0451 or cdf:CD630_32780 or lcs:LCBD_0389 or cdf:CD630_04940 or cdc:CD196_0448 or cdc:CD196_3092 or lcs:LCBD_0388 or cdc:CD196_0955 or bcl:ABC4073 or cdf:CD630_02840 or tep:TepRe1_1697 or lca:LSEI_2776 or lzh:D1B17_12095 or cdf:CD630_04930 or arf:AR1Y2_2499 or abae:CL176_08740

14. D-Mannose 6-phosphate 1,6-phosphomutase (rxn32754_c), EC 5.4.2.8
   D-Mannose1-phosphate ⇌ D-mannose-6-phosphate  (cytosol)
   Genes: lmf:LMOf2365_1901

15. L-fucose:NAD+ 1-oxidoreductase (rxn14044_c), EC 1.1.1.122
   L-Fucose + NAD ⇌ L-Fucono-1,5-lactone + NADH + H+  (cytosol)
   Genes: rxy:Rxyl_3006

16. Mannose-1-Phosphate Guanylyltransferase (rxn33633_c), EC 2.7.7.13
   D-Mannose1-phosphate + GTP → GDP-mannose + PPi  (cytosol)
   Genes: pyn:PNA2_1456 or ful:C4N20_04100 or doa:AXF15_09265 or cdc:CD196_2620

17. D-Allose-6-Phosphate Aldose-Ketose-Isomerase (rxn08113_c), EC 5.3.1.-
   D-Allose 6-phosphate ⇌ Allulose 6-phosphate  (cytosol)
   Genes: cdf:CD630_34800 or cdf:CD630_23200 or hor:Hore_17930

18. D-Glucitol:NAD+ 2-oxidoreductase (rxn00634_c), EC 1.1.1.124, 1.1.1.138, 1.1.1.14
   NAD + Sorbitol ⇌ NADH + H+ + D-Fructose  (cytosol)
   Genes: cdc:CD196_2166 or cdf:CD630_23240 or cdc:CD196_2167 or cdc:CD196_2134 or cdc:CD196_0447

Genes: cdf:CD630_24140, cdf:CD630_24170, pdc:CDIF630_00884, cdf:CD630_07640, cdc:CD196_0714, pdc:CDIF630_00883, cdf:CD630_24180, cdy:F3K33_23370, cdc:CD196_2132, esx:ESOMN_v1c03080, cdc:CD196_2177, cdf:CD630_23320, dat:HRM2_08670, cbk:CLL_A2126, cdc:CD196_2405, puf:UFO1_3332, lae:LBAT_0788, hli:HLI_15845, bcir:C2I06_14530, cdc:CD196_0220, cdc:CD196_2929, roc:HF520_02025, cdc:CD196_2124, gwc:GWCH70_3394, cdc:CD196_2931, cdf:CD630_25670, tep:TepRe1_2251, cdc:CD196_2334, bpu:BPUM_0217, bcoa:BF29_3047, cdc:CD196_0451, cdf:CD630_32780, lcs:LCBD_0389, cdf:CD630_04940, cdc:CD196_0448, cdc:CD196_3092, lcs:LCBD_0388, cdc:CD196_0955, bcl:ABC4073, cdf:CD630_02840, tep:TepRe1_1697, lca:LSEI_2776, lzh:D1B17_12095, cdf:CD630_04930, arf:AR1Y2_2499, abae:CL176_08740, rxy:Rxyl_3006, pyn:PNA2_1456, ful:C4N20_04100, doa:AXF15_09265, cdc:CD196_2620, cdf:CD630_24910, cdc:CD196_1726, cdc:CD196_2932, cdc:CD196_0388, cdf:CD630_34800, cdf:CD630_23200, hor:Hore_17930, cdc:CD196_2166, cdf:CD630_23240, cdc:CD196_2167, cdc:CD196_2134, cdc:CD196_0447, cdc:CD196_2174, cdc:CD196_0715, cdf:CD630_31100, cdc:CD196_2125, lmf:LMOf2365_1901